One subsystem of agita_genomic (mishakula-group/Dechloromonas_agitata_GSM), a genome-scale metabolic model of an organism or community that the file does not name: 73 reactions and 16 genes.

1. 2-phospho-D-glycerate hydro-lyase (phosphoenolpyruvate-forming), EC 4.2.1.11
   2-Phospho-D-glycerate-c0 <=> H2O-c0 + Phosphoenolpyruvate-c0  (cytosol)
   Genes: NZ_KI912532_1_2787620_2786340

2. 2,3-bisphospho-D-glycerate 2-phosphohydrolase, EC 5.4.2.11, 3.1.3.13
   H2O-c0 + DPG-c0 => Phosphate-c0 + 2 H+-c0 + 3-Phosphoglycerate-c0  (cytosol)

3. ATP:3-phospho-D-glycerate 1-phosphotransferase, EC 2.7.2.3
   ATP-c0 + 3-Phosphoglycerate-c0 <=> ADP-c0 + 1,3-Bisphospho-D-glycerate-c0  (cytosol)
   Genes: NZ_KI912532_1_319259_320434

4. D-glyceraldehyde-3-phosphate:NAD+ oxidoreductase (phosphorylating), EC 1.2.1.12
   Phosphate-c0 + NAD-c0 + Glyceraldehyde3-phosphate-c0 <=> H+-c0 + NADH-c0 + 1,3-Bisphospho-D-glycerate-c0  (cytosol)
   Genes: NZ_KI912532_1_317115_318125 or NZ_KI912532_1_318216_319217

5. ATP:pyruvate 2-O-phosphotransferase, EC 2.7.1.40
   H+-c0 + ADP-c0 + Phosphoenolpyruvate-c0 => Pyruvate-c0 + ATP-c0  (cytosol)
   Genes: NZ_KI912532_1_320533_321948

6. ATP:D-glucose 6-phosphotransferase, EC 2.7.1.1, 2.7.1.2
   D-Glucose-c0 + ATP-c0 => H+-c0 + ADP-c0 + D-glucose-6-phosphate-c0  (cytosol)
   Genes: NZ_KI912532_1_1518176_1517277

7. D-glucose-6-phosphate aldose-ketose-isomerase, EC 5.3.1.9
   D-glucose-6-phosphate-c0 <=> D-fructose-6-phosphate  (cytosol)
   Genes: NZ_KI912532_1_1506005_1504437

8. beta-D-Glucose 6-phosphate ketol-isomerase, EC 5.3.1.9
   beta-D-Glucose 6-phosphate-c0 <=> D-fructose-6-phosphate  (cytosol)
   Genes: NZ_KI912532_1_1506005_1504437

9. D-glucose-6-phosphate:NADP+ 1-oxidoreductase, EC 1.1.1.49
   NADP-c0 + D-glucose-6-phosphate-c0 <=> H+-c0 + NADPH-c0 + 6-phospho-D-glucono-1-5-lactone-c0  (cytosol)

10. beta-D-Glucose-6-phosphate:NADP+ 1-oxoreductase, EC 1.1.1.49
   NADP-c0 + beta-D-Glucose 6-phosphate-c0 <=> H+-c0 + NADPH-c0 + 6-phospho-D-glucono-1-5-lactone-c0  (cytosol)

11. D-glucose-6-phosphate:NADP+ 1-oxidoreductase, EC 1.1.1.49
   NADP-c0 + alpha-D-Glucose 6-phosphate-c0 <=> H+-c0 + NADPH-c0 + 6-phospho-D-glucono-1-5-lactone-c0  (cytosol)

12. GTP:pyruvate 2-O-phosphotransferase, EC 2.7.1.40
   H+-c0 + Phosphoenolpyruvate-c0 + GDP-c0 => Pyruvate-c0 + GTP-c0  (cytosol)
   Genes: NZ_KI912532_1_320533_321948

13. (S)-Lactate:NAD+ oxidoreductase, EC 1.1.1.27
   NAD-c0 + L-Lactate-c0 <=> H+-c0 + Pyruvate-c0 + NADH-c0  (cytosol)
   Genes: NZ_KI912532_1_242285_241002 or NZ_KI912532_1_2825652_2827037

14. CTP:pyruvate 2-O-phosphotransferase, EC 2.7.1.40
   H+-c0 + Phosphoenolpyruvate-c0 + CDP-c0 => Pyruvate-c0 + CTP-c0  (cytosol)
   Genes: NZ_KI912532_1_320533_321948

15. UTP:pyruvate 2-O-phosphotransferase, EC 2.7.1.40
   H+-c0 + UDP-c0 + Phosphoenolpyruvate-c0 => Pyruvate-c0 + UTP-c0  (cytosol)
   Genes: NZ_KI912532_1_320533_321948

16. ITP:pyruvate 2-O-phosphotransferase, EC 2.7.1.40
   H+-c0 + Phosphoenolpyruvate-c0 + IDP-c0 => Pyruvate-c0 + ITP-c0  (cytosol)
   Genes: NZ_KI912532_1_320533_321948

17. ITP:D-glucose 6-phosphotransferase, EC 2.7.1.1, 2.7.1.2
   D-Glucose-c0 + ITP-c0 => H+-c0 + D-glucose-6-phosphate-c0 + IDP-c0  (cytosol)
   Genes: NZ_KI912532_1_1518176_1517277

18. alpha-D-Glucose 6-phosphate ketol-isomerase, EC 5.3.1.9
   D-glucose-6-phosphate-c0 <=> beta-D-Glucose 6-phosphate-c0  (cytosol)
   Genes: NZ_KI912532_1_1506005_1504437

19. ethanol:NAD+ oxidoreductase, EC 1.1.1.1
   NAD-c0 + Ethanol-c0 <=> H+-c0 + NADH-c0 + Acetaldehyde-c0  (cytosol)
   Genes: NZ_KI912532_1_1578478_1579611

20. dATP:pyruvate 2-O-phosphotransferase, EC 2.7.1.40
   H+-c0 + Phosphoenolpyruvate-c0 + dADP-c0 => Pyruvate-c0 + dATP-c0  (cytosol)
   Genes: NZ_KI912532_1_320533_321948

21. dATP:D-glucose 6-phosphotransferase, EC 2.7.1.1, 2.7.1.2
   D-Glucose-c0 + dATP-c0 => H+-c0 + D-glucose-6-phosphate-c0 + dADP-c0  (cytosol)
   Genes: NZ_KI912532_1_1518176_1517277

22. dGTP:pyruvate 2-O-phosphotransferase, EC 2.7.1.40
   H+-c0 + Phosphoenolpyruvate-c0 + dGDP-c0 => Pyruvate-c0 + dGTP-c0  (cytosol)
   Genes: NZ_KI912532_1_320533_321948

23. retinol:NAD+ oxidoreductase, EC 1.1.1.1
   NAD-c0 + Retinol-c0 <=> H+-c0 + NADH-c0 + Retinal-c0  (cytosol)
   Genes: NZ_KI912532_1_1578478_1579611

24. NTP:pyruvate O2-phosphotransferase, EC 2.7.1.40
   H+-c0 + Phosphoenolpyruvate-c0 + NDP => Pyruvate-c0 + NTP  (cytosol)
   Genes: NZ_KI912532_1_320533_321948

25. Propane-1,3-diol:NAD+ 1-oxidoreductase, EC 1.1.1.202
   H+-c0 + NADH-c0 + Propanal-c0 <=> NAD-c0 + Optal-c0  (cytosol)
   Genes: NZ_KI912532_1_1578478_1579611

26. Glycerol:NAD+ oxidoreductase, EC 1.1.1.21, 1.1.1.139
   NAD-c0 + Glycerol-c0 => H+-c0 + NADH-c0 + D-Glyceraldehyde-c0  (cytosol)
   Genes: NZ_KI912532_1_1578478_1579611 or NZ_KI912532_1_2258826_2259962 Closed in the default model.

27. Phenylethylalcohol:NAD+ oxidoreductase, EC 1.1.1.1
   NAD-c0 + 2-phenylethanol-c0 <=> H+-c0 + NADH-c0 + alpha-Tolualdehyde-c0  (cytosol)
   Genes: NZ_KI912532_1_1578478_1579611

28. 3-Mercaptolactate:NAD+ oxidoreductase, EC 1.1.1.27
   NAD-c0 + 3-Mercaptolactate <=> H+-c0 + NADH-c0 + Mercaptopyruvate-c0  (cytosol)
   Genes: NZ_KI912532_1_242285_241002 or NZ_KI912532_1_2825652_2827037

29. 4-Hydroxyphenylethanol:NAD+ oxidoreductase, EC 1.1.1.1
   NAD-c0 + Tyrosol <=> H+-c0 + NADH-c0 + 4-Hydroxyphenylacetaldehyde-c0  (cytosol)
   Genes: NZ_KI912532_1_1578478_1579611

30. rxn03282, EC 1.1.1.1
   NAD-c0 + 5beta-Cholestane-3alpha,7alpha,26-triol <=> H+-c0 + NADH-c0 + 3alpha,7alpha-Dihydroxy-5beta-cholestan-26-al  (cytosol)
   Genes: NZ_KI912532_1_1578478_1579611

31. 3,4-dihydroxyphenylethyleneglycol:NAD+ oxidoreductase, EC 1.1.1.1
   NAD-c0 + 3,4-Dihydroxyphenylethyleneglycol-c0 <=> H+-c0 + NADH-c0 + 3,4-Dihydroxymandelaldehyde-c0  (cytosol)
   Genes: NZ_KI912532_1_1578478_1579611

32. 3-Methylbutanol:NAD(P) oxidoreductase, EC 1.1.1.1
   NAD-c0 + Isoamyl alcohol-c0 <=> H+-c0 + NADH-c0 + 3-Methylbutanal-c0  (cytosol)
   Genes: NZ_KI912532_1_1578478_1579611

33. 1-hydroxymethylnaphthalene:NAD+ oxidoreductase, EC 1.1.1.1
   NAD-c0 + 1-Naphthalenemethanol <=> H+-c0 + NADH-c0 + 1-Naphthaldehyde  (cytosol)
   Genes: NZ_KI912532_1_1578478_1579611

34. (2-naphthyl)methanol:NAD+ oxidoreductase, EC 1.1.1.1
   NAD-c0 + (2-Naphthyl)methanol <=> H+-c0 + NADH-c0 + 2-Naphthaldehyde  (cytosol)
   Genes: NZ_KI912532_1_1578478_1579611

35. alcophosphamide:NAD+ oxidoreductase, EC 1.1.1.1
   H+-c0 + NADH-c0 + Aldophosphamide <=> NAD-c0 + Alcophosphamide  (cytosol)
   Genes: NZ_KI912532_1_1578478_1579611

36. 2-phenyl-1,3-propanediol monocarbamate:NAD+ oxidoreductase, EC 1.1.1.1
   NAD-c0 + 2-Phenyl-1,3-propanediol monocarbamate <=> H+-c0 + NADH-c0 + 3-Carbamoyl-2-phenylpropionaldehyde  (cytosol)
   Genes: NZ_KI912532_1_1578478_1579611

37. 4-hydroxy-5-phenyltetrahydro-1,3-oxazin-2-one:NAD+ oxidoreductase, EC 1.1.1.1
   NAD-c0 + 4-Hydroxy-5-phenyltetrahydro-1,3-oxazin-2-one <=> H+-c0 + NADH-c0 + 5-Phenyl-1,3-oxazinane-2,4-dione  (cytosol)
   Genes: NZ_KI912532_1_1578478_1579611

38. trans-3-Chloro-2-propene-1-ol:NAD+ oxidoreductase, EC 1.1.1.1
   NAD-c0 + trans-3-Chloro-2-propene-1-ol <=> H+-c0 + NADH-c0 + 3-Chloroallyl aldehyde  (cytosol)
   Genes: NZ_KI912532_1_1578478_1579611

39. cis-3-Chloro-2-propene-1-ol:NAD+ oxidoreductase, EC 1.1.1.1
   NAD-c0 + cis-3-Chloro-2-propene-1-ol <=> H+-c0 + NADH-c0 + cis-3-Chloroallyl aldehyde  (cytosol)
   Genes: NZ_KI912532_1_1578478_1579611

40. dATP:D-fructose 6-phosphotransferase, EC 2.7.1.1, 2.7.1.2
   D-Fructose-c0 + dATP-c0 => H+-c0 + D-fructose-6-phosphate + dADP-c0  (cytosol)
   Genes: NZ_KI912532_1_1518176_1517277

41. dATP:D-mannose 6-phosphotransferase, EC 2.7.1.1, 2.7.1.2
   dATP-c0 + D-Mannose-c0 => H+-c0 + D-mannose-6-phosphate-c0 + dADP-c0  (cytosol)
   Genes: NZ_KI912532_1_1518176_1517277

42. dATP:D-glucosamine 6-phosphotransferase, EC 2.7.1.1, 2.7.1.2
   dATP-c0 + GLUM-c0 => H+-c0 + D-Glucosamine phosphate-c0 + dADP-c0  (cytosol)
   Genes: NZ_KI912532_1_1518176_1517277

43. dATP:D-glucose 6-phosphotransferase, EC 2.7.1.1, 2.7.1.2
   dATP-c0 + alpha-D-Glucose-c0 => H+-c0 + dADP-c0 + alpha-D-Glucose 6-phosphate-c0  (cytosol)
   Genes: NZ_KI912532_1_1518176_1517277

44. alpha-D-Glucose 6-phosphate ketol-isomerase, EC 5.3.1.9
   alpha-D-Glucose 6-phosphate-c0 <=> beta-D-Fructose 6-phosphate-c0  (cytosol)
   Genes: NZ_KI912532_1_1506005_1504437

45. dATP:D-glucose 6-phosphotransferase, EC 2.7.1.1, 2.7.1.2
   dATP-c0 + beta-D-Glucose => H+-c0 + dADP-c0 + beta-D-Glucose 6-phosphate-c0  (cytosol)
   Genes: NZ_KI912532_1_1518176_1517277

46. dATP:D-fructose 6-phosphotransferase, EC 2.7.1.1, 2.7.1.2
   D-Fructose-c0 + dATP-c0 => H+-c0 + dADP-c0 + beta-D-Fructose 6-phosphate-c0  (cytosol)
   Genes: NZ_KI912532_1_1518176_1517277

47. dATP:D-mannose 6-phosphotransferase, EC 2.7.1.1, 2.7.1.2
   dATP-c0 + ALPHA-D-MANNOSE => H+-c0 + D-mannose-6-phosphate-c0 + dADP-c0  (cytosol)
   Genes: NZ_KI912532_1_1518176_1517277

48. dATP:D-mannose 6-phosphotransferase, EC 2.7.1.1, 2.7.1.2
   dATP-c0 + beta-D-Mannose => H+-c0 + D-mannose-6-phosphate-c0 + dADP-c0  (cytosol)
   Genes: NZ_KI912532_1_1518176_1517277

49. dATP:D-glucosamine 6-phosphotransferase, EC 2.7.1.1, 2.7.1.2
   dATP-c0 + beta-D-Glucosamine => H+-c0 + D-Glucosamine phosphate-c0 + dADP-c0  (cytosol)
   Genes: NZ_KI912532_1_1518176_1517277

50. ITP:D-fructose 6-phosphotransferase, EC 2.7.1.1, 2.7.1.2
   ITP-c0 + D-Fructose-c0 => H+-c0 + IDP-c0 + D-fructose-6-phosphate  (cytosol)
   Genes: NZ_KI912532_1_1518176_1517277

51. ITP:D-mannose 6-phosphotransferase, EC 2.7.1.1, 2.7.1.2
   ITP-c0 + D-Mannose-c0 => H+-c0 + IDP-c0 + D-mannose-6-phosphate-c0  (cytosol)
   Genes: NZ_KI912532_1_1518176_1517277

52. ITP:D-glucosamine 6-phosphotransferase, EC 2.7.1.1, 2.7.1.2
   ITP-c0 + GLUM-c0 => H+-c0 + IDP-c0 + D-Glucosamine phosphate-c0  (cytosol)
   Genes: NZ_KI912532_1_1518176_1517277

53. ITP:D-glucose 6-phosphotransferase, EC 2.7.1.1, 2.7.1.2
   ITP-c0 + alpha-D-Glucose-c0 => H+-c0 + IDP-c0 + alpha-D-Glucose 6-phosphate-c0  (cytosol)
   Genes: NZ_KI912532_1_1518176_1517277

54. ITP:D-glucose 6-phosphotransferase, EC 2.7.1.1, 2.7.1.2
   ITP-c0 + beta-D-Glucose => H+-c0 + IDP-c0 + beta-D-Glucose 6-phosphate-c0  (cytosol)
   Genes: NZ_KI912532_1_1518176_1517277

55. ITP:D-fructose 6-phosphotransferase, EC 2.7.1.1, 2.7.1.2
   ITP-c0 + D-Fructose-c0 => H+-c0 + IDP-c0 + beta-D-Fructose 6-phosphate-c0  (cytosol)
   Genes: NZ_KI912532_1_1518176_1517277

56. ITP:D-mannose 6-phosphotransferase, EC 2.7.1.1, 2.7.1.2
   ITP-c0 + ALPHA-D-MANNOSE => H+-c0 + IDP-c0 + D-mannose-6-phosphate-c0  (cytosol)
   Genes: NZ_KI912532_1_1518176_1517277

57. ITP:D-mannose 6-phosphotransferase, EC 2.7.1.1, 2.7.1.2
   ITP-c0 + beta-D-Mannose => H+-c0 + IDP-c0 + D-mannose-6-phosphate-c0  (cytosol)
   Genes: NZ_KI912532_1_1518176_1517277

58. ITP:D-glucosamine 6-phosphotransferase, EC 2.7.1.1, 2.7.1.2
   ITP-c0 + beta-D-Glucosamine => H+-c0 + IDP-c0 + D-Glucosamine phosphate-c0  (cytosol)
   Genes: NZ_KI912532_1_1518176_1517277

59. ATP:D-fructose 6-phosphotransferase, EC 2.7.1.4
   ATP-c0 + D-Fructose-c0 => H+-c0 + ADP-c0 + D-fructose-6-phosphate  (cytosol)
   Genes: NZ_KI912532_1_1518176_1517277 or NZ_KI912532_1_839601_840488

60. ATP:D-mannose 6-phosphotransferase, EC 2.7.1.7
   ATP-c0 + D-Mannose-c0 => H+-c0 + ADP-c0 + D-mannose-6-phosphate-c0  (cytosol)
   Genes: NZ_KI912532_1_1518176_1517277 or NZ_KI912532_1_839601_840488

61. ATP:beta-D-glucose 6-phosphotransferase, EC 2.7.1.1, 2.7.1.2
   ATP-c0 + beta-D-Glucose => H+-c0 + ADP-c0 + beta-D-Glucose 6-phosphate-c0  (cytosol)
   Genes: NZ_KI912532_1_1518176_1517277

62. ATP:D-glucosamine 6-phosphotransferase, EC 2.7.1.1, 2.7.1.2
   ATP-c0 + GLUM-c0 => H+-c0 + ADP-c0 + D-Glucosamine phosphate-c0  (cytosol)
   Genes: NZ_KI912532_1_1518176_1517277

63. ATP:D-fructose 6-phosphotransferase, EC 2.7.1.4
   ATP-c0 + D-Fructose-c0 => H+-c0 + ADP-c0 + beta-D-Fructose 6-phosphate-c0  (cytosol)
   Genes: NZ_KI912532_1_1518176_1517277 or NZ_KI912532_1_839601_840488

64. ATP:D-mannose 6-phosphotransferase, EC 2.7.1.1, 2.7.1.2
   ATP-c0 + ALPHA-D-MANNOSE => H+-c0 + ADP-c0 + D-mannose-6-phosphate-c0  (cytosol)
   Genes: NZ_KI912532_1_1518176_1517277

65. ATP:D-mannose 6-phosphotransferase, EC 2.7.1.1, 2.7.1.2
   ATP-c0 + beta-D-Mannose => H+-c0 + ADP-c0 + D-mannose-6-phosphate-c0  (cytosol)
   Genes: NZ_KI912532_1_1518176_1517277

66. ATP:alpha-D-glucose 6-phosphotransferase, EC 2.7.1.1, 2.7.1.2
   ATP-c0 + alpha-D-Glucose-c0 => H+-c0 + ADP-c0 + alpha-D-Glucose 6-phosphate-c0  (cytosol)
   Genes: NZ_KI912532_1_1518176_1517277

67. ATP:D-glucosamine 6-phosphotransferase, EC 2.7.1.1, 2.7.1.2
   ATP-c0 + beta-D-Glucosamine => H+-c0 + ADP-c0 + D-Glucosamine phosphate-c0  (cytosol)
   Genes: NZ_KI912532_1_1518176_1517277

68. ATP:D-fructose 6-phosphotransferase, EC 2.7.1.4
   ATP-c0 + beta-D-Fructose-c0 => H+-c0 + ADP-c0 + beta-D-Fructose 6-phosphate-c0  (cytosol)
   Genes: NZ_KI912532_1_1518176_1517277 or NZ_KI912532_1_839601_840488

69. 2-Phospho-D-glycerate 2,3-phosphomutase, EC 5.4.2.12
   2-Phospho-D-glycerate-c0 <=> 3-Phosphoglycerate-c0  (cytosol)
   Genes: NZ_KI912532_1_602523_600925

70. acetyl-CoA:phosphate acetyltransferase, EC 2.3.1.8
   Phosphate-c0 + Acetyl-CoA-c0 <=> CoA-c0 + Acetylphosphate-c0  (cytosol)
   Genes: NZ_KI912532_1_1566475_1565681 or NZ_KI912532_1_1933985_1933194

71. 3-Phospho-D-erythronate hydro-lyase, EC 4.2.1.11
   3-Phospho-D-erythronate <=> H2O-c0 + Phosphoenol-4-deoxy-3-tetrulosonate  (cytosol)
   Genes: NZ_KI912532_1_2787620_2786340

72. D-Ribulose-5-phosphate 3-epimerase, EC 5.1.3.1
   D-Ribulose5-phosphate-c0 <=> D-Xylulose5-phosphate-c0  (cytosol)
   Genes: NZ_KI912532_1_1704640_1705329

73. Ribulose Phosphate 3 Epimerase, EC 5.1.3.1
   L-ribulose-5-phosphate-c0 <=> L-Xylulose 5-phosphate-c0  (cytosol)
   Genes: NZ_KI912532_1_1704640_1705329

Genes: NZ_KI912532_1_320533_321948, NZ_KI912532_1_1566475_1565681, NZ_KI912532_1_1933985_1933194, NZ_KI912532_1_1518176_1517277, NZ_KI912532_1_2787620_2786340, NZ_KI912532_1_242285_241002, NZ_KI912532_1_2825652_2827037, NZ_KI912532_1_1578478_1579611, NZ_KI912532_1_839601_840488, NZ_KI912532_1_1506005_1504437, NZ_KI912532_1_2258826_2259962, NZ_KI912532_1_317115_318125, NZ_KI912532_1_318216_319217, NZ_KI912532_1_319259_320434, NZ_KI912532_1_602523_600925, NZ_KI912532_1_1704640_1705329

Subsystem: heterolactic fermentation